Pathway: Biotin metabolism - Sphingobium sp. YG1
KEGG pathway spyg00780
Organism: Sphingobium sp. YG1 (Prokaryotes > Bacteria > Alphaproteobacteria > Sphingobium)
Genes are placed on KEGG's reference pathway by orthology. The organism may not use every step.
Class: Metabolism > Metabolism of cofactors and vitamins

Biotin biosynthesis, pimeloyl-ACP/CoA => biotin (module M00123, complete in this genome)
1) Pimeloyl-[acyl-carrier protein] => 8-Amino-7-oxononanoate. Pimeloyl-[acyl-carrier protein] + L-Alanine <=> 8-Amino-7-oxononanoate + Acyl-carrier protein + CO2 (R10124, EC 2.3.1.47). Catalysed by 8-amino-7-oxononanoate synthase: YGS_C1P2778.
2) New starting compound: Pimeloyl-CoA => 8-Amino-7-oxononanoate. Pimeloyl-CoA + L-Alanine <=> 8-Amino-7-oxononanoate + CoA + CO2 (R03210, EC 2.3.1.47). Catalysed by 8-amino-7-oxononanoate synthase: YGS_C1P2778.
3) 8-Amino-7-oxononanoate => 7,8-Diaminononanoate. S-Adenosyl-L-methionine + 8-Amino-7-oxononanoate <=> S-Adenosyl-4-methylthio-2-oxobutanoate + 7,8-Diaminononanoate (R03231, EC 2.6.1.62). Catalysed by adenosylmethionine---8-amino-7-oxononanoate aminotransferase: YGS_C1P2772.
4) 7,8-Diaminononanoate => Dethiobiotin. ATP + 7,8-Diaminononanoate + CO2 <=> ADP + Orthophosphate + Dethiobiotin (R03182, EC 6.3.3.3). Catalysed by dethiobiotin synthetase: YGS_C1P2777.
5) Dethiobiotin => Biotin. Dethiobiotin + Sulfur donor + 2 S-Adenosyl-L-methionine + 2 e- + 2 H+ <=> Biotin + 2 L-Methionine + 2 5'-Deoxyadenosine (R01078, EC 2.8.1.6). Catalysed by biotin synthase: YGS_C1P1096.

Pimeloyl-ACP biosynthesis, BioC-BioH pathway, malonyl-ACP => pimeloyl-ACP (module M00572, partly present)
1) Malonyl-[acyl-carrier protein] => Malonyl-[acp] methyl ester. S-Adenosyl-L-methionine + Malonyl-[acyl-carrier protein] <=> S-Adenosyl-L-homocysteine + Malonyl-[acp] methyl ester (R09543, EC 2.1.1.197). Catalysed by malonyl-CoA O-methyltransferase: YGS_C1P1564.
2) Malonyl-[acp] methyl ester => 3-Ketoglutaryl-[acp] methyl ester. Malonyl-[acp] methyl ester + Malonyl-[acyl-carrier protein] <=> 3-Ketoglutaryl-[acp] methyl ester + CO2 + Acyl-carrier protein (R10115, EC 2.3.1.179). Catalysed by 3-oxoacyl-[acyl-carrier-protein] synthase II: YGS_C1P0461.
3) 3-Ketoglutaryl-[acp] methyl ester => 3-Hydroxyglutaryl-[acp] methyl ester. 3-Ketoglutaryl-[acp] methyl ester + NADPH + H+ <=> 3-Hydroxyglutaryl-[acp] methyl ester + NADP+ (R10116, EC 1.1.1.100). Catalysed by 3-oxoacyl-[acyl-carrier protein] reductase: YGS_C1P0458, YGS_C1P1164, YGS_C2P0758.
4) 3-Hydroxyglutaryl-[acp] methyl ester => Enoylglutaryl-[acp] methyl ester. 3-Hydroxyglutaryl-[acp] methyl ester <=> Enoylglutaryl-[acp] methyl ester + H2O (R10117, EC 4.2.1.59). Catalysed by 3-hydroxyacyl-[acyl-carrier-protein] dehydratase: YGS_C1P1581.
5) Enoylglutaryl-[acp] methyl ester => Glutaryl-[acp] methyl ester. Enoylglutaryl-[acp] methyl ester + NADPH + H+ <=> Glutaryl-[acp] methyl ester + NADP+ (R10118, EC 1.3.1.10). Catalysed by enoyl-[acyl-carrier protein] reductase I: YGS_C1P3006, YGS_C2P0752.
6) Glutaryl-[acp] methyl ester => 3-Ketopimeloyl-[acp] methyl ester. Glutaryl-[acp] methyl ester + Malonyl-[acyl-carrier protein] <=> 3-Ketopimeloyl-[acp] methyl ester + CO2 + Acyl-carrier protein (R10119, EC 2.3.1.179). Catalysed by 3-oxoacyl-[acyl-carrier-protein] synthase II: YGS_C1P0461.
7) 3-Ketopimeloyl-[acp] methyl ester => 3-Hydroxypimeloyl-[acp] methyl ester. 3-Ketopimeloyl-[acp] methyl ester + NADPH + H+ <=> 3-Hydroxypimeloyl-[acp] methyl ester + NADP+ (R10120, EC 1.1.1.100). Catalysed by 3-oxoacyl-[acyl-carrier protein] reductase: YGS_C1P0458, YGS_C1P1164, YGS_C2P0758.
8) 3-Hydroxypimeloyl-[acp] methyl ester => Enoylpimeloyl-[acp] methyl ester. 3-Hydroxypimeloyl-[acp] methyl ester <=> Enoylpimeloyl-[acp] methyl ester + H2O (R10121, EC 4.2.1.59). Catalysed by 3-hydroxyacyl-[acyl-carrier-protein] dehydratase: YGS_C1P1581.
9) Enoylpimeloyl-[acp] methyl ester => Pimeloyl-[acyl-carrier protein] methyl ester. Enoylpimeloyl-[acp] methyl ester + NADPH + H+ <=> Pimeloyl-[acyl-carrier protein] methyl ester + NADP+ (R10122, EC 1.3.1.10). Catalysed by enoyl-[acyl-carrier protein] reductase I: YGS_C1P3006, YGS_C2P0752.
10) Pimeloyl-[acyl-carrier protein] methyl ester => Pimeloyl-[acyl-carrier protein]. Reaction R09725. No gene is listed for this step.

Further reactions
  8-Amino-7-(carboxyamino)nonanoate => Dethiobiotin. 8-Amino-7-(carboxyamino)nonanoate + ATP <=> Dethiobiotin + ADP + Orthophosphate (R12934, EC 6.3.3.3). Catalysed by dethiobiotin synthetase: YGS_C1P2777.
  Biotin => Biotinyl-5'-AMP. ATP + Biotin <=> Diphosphate + Biotinyl-5'-AMP (R01074, EC 6.3.4.15). Catalysed by BirA family transcriptional regulator, biotin operon repressor / biotin---[acetyl-CoA-carboxylase] ligase: YGS_C1P1216.
  Biotinyl-5'-AMP => Holo-[carboxylase]. Biotinyl-5'-AMP + Apo-[carboxylase] <=> AMP + Holo-[carboxylase] (R05145, EC 6.3.4.15). Catalysed by BirA family transcriptional regulator, biotin operon repressor / biotin---[acetyl-CoA-carboxylase] ligase: YGS_C1P1216.

Modules complete in this genome
  Biotin biosynthesis, pimeloyl-ACP/CoA => biotin (M00123)
